Threonine degradation in Shigella dysenteriae M131649
Subsystem of Shigella_dysenteriae_M131649_SEED_model (yw595/SEED), a genome-scale metabolic model of Shigella dysenteriae M131649. It holds 3 reactions and 3 genes.

1. L-Threonine acetaldehyde-lyase, EC 4.1.2.5
   L-Threonine ⇌ Glycine + Acetaldehyde  (cytosol)
   Genes: peg.327

2. Succinyl-CoA:glycine C-succinyl-transferase(decarboxylating), EC 2.3.1.37
   Acetyl-CoA + Glycine ⇌ CoA + L-2-Amino-acetoacetate  (cytosol)
   Genes: peg.5580

3. L-Threonine:NAD+ oxidoreductase, EC 1.1.1.103
   NAD + L-Threonine ⇌ NADH + H+ + L-2-Amino-acetoacetate  (cytosol)
   Genes: peg.5579